Gut microbiome atlas model msp_0378: genome-scale metabolic model of [Eubacterium] sp. CAG:156 (metagenomic species pangenome msp_0378)
An automatically built model of a metagenomic species pangenome from the Human Gut Microbiome Atlas. It has no gene rules.

The model has 1685 reactions, 1594 metabolites and 0 genes. Metabolites by compartment: cytosol 1441, boundary 152, extracellularC 1.
The model file names no subsystems; reactions are grouped by the subsystem or pathway that their identifiers have in BiGG, VMH, KEGG or MetaCyc, so a group may be only a fragment of its pathway.

Subsystems (reactions, genes):
- Reactions with no subsystem: 495, 0
- Transport: 163, 0
- Exchange and demand reactions: 143, 0
- Purine metabolism: 64, 0
- Fatty acid biosynthesis: 49, 0
- Pyrimidine metabolism: 37, 0
- Cysteine and methionine metabolism: 35, 0
- Porphyrin and chlorophyll metabolism: 29, 0
- Galactose metabolism: 27, 0
- Glycolysis / Gluconeogenesis: 21, 0
- Nicotinate and nicotinamide metabolism: 19, 0
- Arginine and proline metabolism: 19, 0
- Starch and sucrose metabolism: 18, 0
- Alanine, aspartate and glutamate metabolism: 18, 0
- Aminoacyl-tRNA biosynthesis: 18, 0
- Amino sugar and nucleotide sugar metabolism: 16, 0
- Terpenoid backbone biosynthesis: 16, 0
- Lysine biosynthesis: 15, 0
- Phenylalanine, tyrosine and tryptophan biosynthesis: 15, 0
- Glycine, serine and threonine metabolism: 14, 0
- Pentose and glucuronate interconversions: 14, 0
- Folate biosynthesis: 14, 0
- Glycerophospholipid metabolism: 14, 0
- Glycerolipid metabolism: 14, 0
- Fructose and mannose metabolism: 14, 0
- One carbon pool by folate: 14, 0
- Pentose phosphate pathway: 14, 0
- Pantothenate and CoA biosynthesis: 13, 0
- Pyruvate metabolism: 13, 0
- Valine, leucine and isoleucine biosynthesis: 13, 0
- Drug metabolism - other enzymes: 11, 0
- Riboflavin metabolism: 10, 0
- Fatty Acid Degradation: 10, 0
- Citrate cycle (TCA cycle): 10, 0
- Thiamine metabolism: 10, 0
- Propanoate metabolism: 10, 0
- Histidine metabolism: 10, 0
- Lipopolysaccharide biosynthesis: 10, 0
- Phenylalanine metabolism: 9, 0
- Ubiquinone and other terpenoid-quinone biosynthesis: 9, 0
- Glyoxylate and dicarboxylate metabolism: 8, 0
- Butanoate metabolism: 8, 0
- Benzoate degradation: 8, 0
- Peptidoglycan biosynthesis: 8, 0
- Streptomycin biosynthesis: 7, 0
- Steroid hormone biosynthesis: 7, 0
- Cyanoamino acid metabolism: 7, 0
- Methane metabolism: 6, 0
- Nitrogen metabolism: 6, 0
- Selenocompound metabolism: 6, 0
- Vitamin B6 metabolism: 5, 0
- Glutathione metabolism: 5, 0
- Tryptophan metabolism: 5, 0
- Valine, leucine and isoleucine degradation: 5, 0
- Sphingolipid metabolism: 5, 0
- Ascorbate and aldarate metabolism: 5, 0
- D-Glutamine and D-glutamate metabolism: 4, 0
- Sulfur metabolism: 4, 0
- Aminobenzoate degradation: 4, 0
- Primary bile acid biosynthesis: 4, 0
- Taurine and hypotaurine metabolism: 3, 0
- D-Alanine metabolism: 3, 0
- Synthesis and degradation of ketone bodies: 3, 0
- Lysine degradation: 3, 0
- beta-Alanine metabolism: 3, 0
- Biotin metabolism: 3, 0
- Caprolactam degradation: 3, 0
- alpha-Linolenic acid metabolism: 3, 0
- Nitrotoluene degradation: 3, 0
- Carbon fixation in photosynthetic organisms: 2, 0
- Inositol phosphate metabolism: 2, 0
- Toluene degradation: 2, 0
- L-idonate degradation: 2, 0
- Polyketide sugar unit biosynthesis: 2, 0
- enterobacterial common antigen biosynthesis: 2, 0
- Penicillin and cephalosporin biosynthesis: 2, 0
- Phenylpropanoid biosynthesis: 2, 0
- Styrene degradation: 2, 0
- Butirosin and neomycin biosynthesis: 2, 0
- tetrahydropteridine recycling: 2, 0
- Glycosphingolipid biosynthesis - ganglio series: 2, 0
- Lipoic acid metabolism: 2, 0
- superpathway of fatty acid biosynthesis II (plant): 2, 0
- (aminomethyl)phosphonate degradation: 1, 0
- pyruvate fermentation to acetate and lactate I: 1, 0
- superoxide radicals degradation: 1, 0
- superpathway of chorismate metabolism: 1, 0
- S-methyl-5-thio-alpha-D-ribose 1-phosphate degradation II: 1, 0
- beta-alanine biosynthesis II: 1, 0
- Fatty acid elongation: 1, 0
- succinoglycan biosynthesis: 1, 0
- sedoheptulose bisphosphate bypass: 1, 0
- L-lysine biosynthesis I: 1, 0
- Tyrosine metabolism: 1, 0
- methylglyoxal degradation VI: 1, 0
- superpathway of seleno-compound metabolism: 1, 0
- arachidonate metabolites biosynthesis: 1, 0
- D-Arginine and D-ornithine metabolism: 1, 0
- lactose degradation II: 1, 0
- Chlorocyclohexane and chlorobenzene degradation: 1, 0
- acetyl-CoA fermentation to butanoate II: 1, 0
- Isoflavonoid biosynthesis: 1, 0
- Biosynthesis of ansamycins: 1, 0
- Biosynthesis of vancomycin group antibiotics: 1, 0
- Metabolism of xenobiotics by cytochrome P450: 1, 0
- colanic acid building blocks biosynthesis: 1, 0
- glycine betaine biosynthesis IV (from glycine): 1, 0
- kojibiose degradation: 1, 0
- oxalate degradation II: 1, 0
- long-chain fatty acid activation: 1, 0
- N-Glycan biosynthesis: 1, 0
- S-adenosyl-L-methionine cycle I: 1, 0
- Ether lipid metabolism: 1, 0
- Salmonella enterica serotype O:4 O antigen biosynthesis (group B1): 1, 0
- arsenate detoxification I (glutaredoxin): 1, 0
- Steroid biosynthesis: 1, 0
- UREA CYCLE: 1, 0
- vancomycin resistance I: 1, 0
- Biosynthesis of unsaturated fatty acids: 1, 0
- superpathway of branched chain amino acid biosynthesis: 1, 0
- spermine and spermidine degradation I: 1, 0
- superpathway of phospholipid biosynthesis I (bacteria): 1, 0
- Flavone and flavonol biosynthesis: 1, 0
- Arachidonic acid metabolism: 1, 0
- Phosphonate and phosphinate metabolism: 1, 0
- sulfide oxidation III (persulfide dioxygenase): 1, 0
- ketogluconate metabolism: 1, 0
- ATP biosynthesis: 1, 0
- L-leucine degradation I: 1, 0

Biomass reaction Biomass_Bacteria: 54.613 H2O + 59.98 ATP + 0.001787 NAD + 4.5e-05 NADH + 0.000335 NADPH + 0.000112 NADP + 0.000168 CoA + 0.01128 NH3 + 0.000223 FAD + 0.000223 Pyridoxal phosphate + 0.000223 S-Adenosyl-L-methionine + 0.000279 Acetyl-CoA + 0.2557 L-Glutamate + 0.000223 Heme + 0.003008 Mn2+ + 0.5953 Glycine + 0.003008 Zn2+ + 0.4991 L-Alanine + 0.2091 GTP + 0.3334 L-Lysine + 0.2342 L-Aspartate + 0.000223 GSH + 0.00376 Sulfate + 0.2874 L-Arginine + 0.1298 CTP + 0.2557 L-Glutamine + 0.2097 L-Serine + 0.000223 TPP + 0.003008 Cu2+ + 0.1493 L-Methionine + 0.1401 UTP + 0.004512 Ca2+ + 0.05523 L-Tryptophan + 0.18 L-Phenylalanine + 0.134 L-Tyrosine + 3.1e-05 Malonyl-CoA + 9.8e-05 Succinyl-CoA + 0.08899 L-Cysteine + 0.000223 Tetrahydrofolate + 0.004512 Cl- + 0.4378 L-Leucine + 0.02481 dATP + 0.03327 Putrescine + 0.0921 L-Histidine + 0.000223 5-10-Methylenetetrahydrofolate + 0.2148 L-Proline + 0.2342 L-Asparagine + 0.003008 Co2+ + 0.4119 L-Valine + 0.2465 L-Threonine + 0.000223 10-Formyltetrahydrofolate + 0.000223 Chorismate + 0.000223 Riboflavin + 0.02561 dGTP + 0.007519 Mg + 0.006744 Spermidine + 0.2823 L-Isoleucine + 0.000223 5-Methyltetrahydrofolate + 0.02561 dCTP + 0.02481 TTP + 0.000223 Siroheme + 5.5e-05 Bactoprenyl diphosphate + 0.006767 Fe2+ + 0.006767 fe3 + 0.001345 two linked disacharide tripeptide murein units (uncrosslinked, middle of chain) + 0.000605 two disacharide linked murein units, tripeptide crosslinked tetrapeptide (A2pm->D-ala) (middle of chain) + 0.005381 two linked disacharide tetrapeptide murein units (uncrosslinked, middle of chain) + 0.005448 two disacharide linked murein units, tetrapeptide corsslinked tetrapeptide (A2pm->D-ala) (middle of chain) + 0.000673 three disacharide linked murein units (tetrapeptide crosslinked tetrapeptide (A2pm->D-ala) & tetrapeptide corsslinked tetrapeptide (A2pm->D-ala)) (middle of chain) => 59.81 ADP + 58.8062 Phosphate + 0.7498 PPi + 59.81 H+ + Biomass